SRR9274671.asm1 (Gibbons-Lab/2021_microbiome_course_data): Arginine and proline metabolism
Organism: an organism or community that the file does not name
32 reactions and 20 genes.
The model file names no subsystems; reactions are grouped by the subsystem or pathway that their identifiers have in BiGG, VMH, KEGG or MetaCyc, so a group may be only a fragment of its pathway.

1. Aminobutyraldehyde dehydrogenase, EC 1.2.1.-, 1.2.1.19, 1.2.1.3
   4-Aminobutanal + H2O + NAD+ -> 4-Aminobutanoate + 2 H+ + NADH  (cytosol)
   Genes: k141_44_165

2. 4-aminobutyrate transaminase, EC 2.6.1.19
   4-Aminobutanoate + 2-Oxoglutarate -> L-Glutamate + Succinic semialdehyde  (cytosol)
   Genes: k141_32_183 or k141_44_103

3. N-acetylglutamate synthase, EC 2.3.1.1
   Acetyl-CoA + L-Glutamate -> N-Acetyl-L-glutamate + CoA + H+  (cytosol)
   Genes: k141_44_105

4. Acetylglutamate kinase, EC 2.7.2.8
   N-Acetyl-L-glutamate + ATP -> N-Acetyl-L-glutamyl 5-phosphate + ADP  (cytosol)
   Genes: k141_44_104

5. N-acetyl-g-glutamyl-phosphate reductase, EC 1.2.1.38
   N-Acetyl-L-glutamate 5-semialdehyde + NADP+ + Phosphate <-> N-Acetyl-L-glutamyl 5-phosphate + H+ + NADPH  (cytosol)
   Genes: k141_44_106

6. Acetylornithine transaminase, EC 2.6.1.11
   N2-Acetyl-L-ornithine + 2-Oxoglutarate <-> N-Acetyl-L-glutamate 5-semialdehyde + L-Glutamate  (cytosol)
   Genes: k141_44_103

7. Glutamate 5-kinase, EC 2.7.2.11
   ATP + L-Glutamate -> ADP + L-Glutamate 5-phosphate  (cytosol)
   Genes: k141_17_6 or k141_44_74

8. Glutamate-5-semialdehyde dehydrogenase, EC 1.2.1.41
   L-Glutamate 5-phosphate + H+ + NADPH -> L-Glutamate 5-semialdehyde + NADP+ + Phosphate  (cytosol)
   Genes: k141_44_74

9. L-glutamate 5-semialdehyde dehydratase (spontaneous)
   L-Glutamate 5-semialdehyde -> 1-Pyrroline-5-carboxylate + H2O + H+  (cytosol)
   Genes: none (spontaneous)

10. Pyrroline-5-carboxylate reductase, EC 1.5.1.2
   1-Pyrroline-5-carboxylate + 2 H+ + NADPH -> NADP+ + L-Proline  (cytosol)
   Genes: k141_60_38

11. Pyrroline-5-carboxylate reductase(nadh), EC 1.5.1.2, 1.5.99.8
   1-Pyrroline-5-carboxylate + 2 H+ + NADH -> NAD+ + L-Proline  (cytosol)
   Genes: k141_60_38

12. Ornithine transaminase, EC 2.6.1.13
   2-Oxoglutarate + Ornithine <-> L-Glutamate 5-semialdehyde + L-Glutamate  (cytosol)
   Genes: k141_44_103

13. Glutamate 5 semialdehyde dehydrogenase, EC 1.2.1.41
   L-Glutamate 5-phosphate + H+ + NADH -> L-Glutamate 5-semialdehyde + NAD+ + Phosphate  (cytosol)
   Genes: k141_44_74

14. Succinate-semialdehyde dehydrogenase (NAD), EC 1.2.1.16, 1.2.1.24
   H2O + NAD+ + Succinic semialdehyde -> 2 H+ + NADH + Succinate  (cytosol)
   Genes: k141_43_24 or k141_44_165

15. Succinate-semialdehyde dehydrogenase (NADP), EC 1.2.1.16, 1.2.1.79
   H2O + NADP+ + Succinic semialdehyde -> 2 H+ + NADPH + Succinate  (cytosol)
   Genes: k141_43_24 or k141_44_165

16. Acetylornithine deacetylase, EC 3.5.1.14, 3.5.1.16
   N2-Acetyl-L-ornithine + H2O -> Acetate + Ornithine  (cytosol)
   Genes: k141_44_105

17. Ornithine carbamoyltransferase, EC 2.1.3.3
   Carbamoyl phosphate + Ornithine <-> L-Citrulline + H+ + Phosphate  (cytosol)
   Genes: k141_44_102

18. Argininosuccinate synthase, EC 6.3.4.5
   L-Aspartate + ATP + L-Citrulline -> AMP + N(omega)-(L-Arginino)succinate + H+ + Diphosphate  (cytosol)
   Genes: k141_44_100 or k141_44_99

19. Argininosuccinate lyase, EC 4.3.2.1
   N(omega)-(L-Arginino)succinate <-> L-Arginine + Fumarate  (cytosol)
   Genes: k141_15_48 or k141_44_100 or k141_44_99

20. L Arginine pyruvate transaminase, EC 2.6.1.84
   L-Arginine + Pyruvate <-> 2-Oxoarginine + L-Alanine  (cytosol)
   Genes: k141_32_188

21. Adenosylmethionine decarboxylase, EC 4.1.1.50
   S-Adenosyl-L-methionine + H+ -> S-Adenosylmethioninamine + CO2  (cytosol)

22. Spermidine synthase, EC 2.5.1.16
   S-Adenosylmethioninamine + Putrescine -> 5-Methylthioadenosine + H+ + Spermidine  (cytosol)

23. Methylthioadenosine nucleosidase, EC 3.2.2.16, 3.2.2.9
   5-Methylthioadenosine + H2O -> 5-Methylthio-D-ribose + Adenine  (cytosol)
   Genes: k141_40_41

24. 5-methylthioribose kinase, EC 2.7.1.100
   5-Methylthio-D-ribose + ATP -> 5-Methylthio-5-deoxy-D-ribose 1-phosphate + ADP + H+  (cytosol)

25. 5-methylthioribose-1-phosphate isomerase, EC 5.3.1.23
   5-Methylthio-5-deoxy-D-ribose 1-phosphate <-> 5-Methylthio-5-deoxy-D-ribulose 1-phosphate  (cytosol)

26. 5-Methylthio-5-deoxy-D-ribulose 1-phosphate dehydratase, EC 4.2.1.109
   5-Methylthio-5-deoxy-D-ribulose 1-phosphate -> 2,3-diketo-5-methylthio-1-phosphopentane + H2O  (cytosol)

27. Carbamoyl-phosphate synthase (glutamine-hydrolysing), EC 6.3.5.5
   2 ATP + L-Glutamine + H2O + Bicarbonate -> 2 ADP + Carbamoyl phosphate + L-Glutamate + 2 H+ + Phosphate  (cytosol)
   Genes: k141_28_185 or k141_64_34 or k141_64_35 or (k141_64_34 and k141_64_35)

28. L erythro 4 Hydroxyglutamate2 oxoglutarate aminotransferase, EC 2.6.1.23
   2-Oxoglutarate + L erythro 4 Hydroxyglutamate -> 4 Hydroxy 2 oxoglutarate + L-Glutamate  (cytosol)
   Genes: k141_17_5

29. L hydroxyproline reductase  NAD, EC 1.5.1.12, 1.5.1.2
   L 1 Pyrroline 3 hydroxy 5 carboxylate + 2 H+ + NADH -> Trans 4 Hydroxy L proline + NAD+  (cytosol)
   Genes: k141_60_38

30. L hydroxyproline reductase  NADP, EC 1.5.1.12, 1.5.1.2
   L 1 Pyrroline 3 hydroxy 5 carboxylate + 2 H+ + NADPH <-> Trans 4 Hydroxy L proline + NADP+  (cytosol)
   Genes: k141_60_38

31. Trans-4-Hydroxy-L-proline:NAD+ 5-oxidoreductase Arginine and proline metabolism EC:1.5.1.2, EC 1.5.1.12
   Trans 4 Hydroxy L proline + NAD+ <-> L 1 Pyrroline 3 hydroxy 5 carboxylate + 2 H+ + NADH  (cytosol)
   Genes: k141_60_38

32. PY5CDHE
   L 1 Pyrroline 3 hydroxy 5 carboxylate + 2 H2O + NADP+ -> L erythro 4 Hydroxyglutamate + H+ + NADPH  (cytosol)